Bl_obeum_A2162 (cumbof/muODE): lipoate biosynthesis and incorporation II
Organism: an organism or community that the file does not name
3 reactions and 1 gene.

1. ATP:lipoate adenylyltransferase (rxn07584_c0), EC 6.3.1.20
   ATP + Lipoate => PPi + Lipoyl-AMP  (cytosol)
   Genes: NZ_DS483517_1_297

2. rxn07585 (rxn07585_c0), EC 6.3.1.20
   Lipoyl-AMP + Apoprotein => 2 H+ + AMP + Protein N6-(lipoyl)lysine  (cytosol)
   Genes: NZ_DS483517_1_297

3. ATP:lipoate adenylyltransferase (rxn15699_c0), EC 6.3.1.20
   ATP + (R)-Lipoic acid => PPi + Lipoyl-AMP  (cytosol)
   Genes: NZ_DS483517_1_297